Model Exported from COBRA Toolbox (emilpaulitz/PCM): MetaCyc:pseudouridine degradation
Organism: an organism or community that the file does not name
3 reactions.

reaction | equation | compartment | EC | gene rule | PMID
uracil hydro-lyase (adding D-ribose 5-phosphate;pseudouridine-5'-phosphate-forming) | 2 H+, proton + D-Ribose 5-phosphate + Uracil + 0.447201 prot_standard -> H2O, water + Pseudouridine 5'-phosphate | chloroplast | 4.2.1.70 | - | -
uracil hydro-lyase (adding D-ribose 5-phosphate;pseudouridine-5'-phosphate-forming) (reversible) | H2O, water + Pseudouridine 5'-phosphate + 0.447201 prot_standard -> 2 H+, proton + D-Ribose 5-phosphate + Uracil | chloroplast | 4.2.1.70 | - | -
ATP:pseudouridine 5'-phosphotransferase | Adenosine 5-triphosphate + H+, proton + Pseudouridine + 0.447201 prot_standard -> Adenosine 5-diphosphate + Pseudouridine 5'-phosphate | chloroplast | 2.7.1.83 | - | -